Glycerolipid metabolism in Haemophilus influenzae 2019
Subsystem of 1232659.5 (emmamglass/PATHGENN), a genome-scale metabolic model of Haemophilus influenzae 2019. It holds 5 reactions and 6 genes.
The model file names no subsystems; reactions are grouped by the subsystem or pathway that their identifiers have in BiGG, VMH, KEGG or MetaCyc, so a group may be only a fragment of its pathway.
Identifiers like cohn:KCTCHS21_57100 are KEGG genes, often of other species, which seem to stand in for this genome's matching genes.

1. Phosphatidylglycerol:Membrane-Derived-Oligosaccharide-D-Glucose Glycerophosphotransferase, EC 2.7.8.20
   Phosphatidylglycerol + Diglucosyl-diacylglycerol ⇌ Glycerophosphoglycoglycerolipid + 1,2-Diacyl-sn-glycerol  (cytosol)
   Genes: cohn:KCTCHS21_57100 or rub:GBA63_06605

2. UDPglucose:1,2-diacylglycerol 3-D-glucosyltransferase, EC 2.4.1.157, 2.4.1.336
   UDP-glucose + 1,2-Diacyl-sn-glycerol ⇌ Glcbeta1->3acyl2Gro + UDP  (cytosol)
   Genes: mpz:Marpi_0366

3. ATP:1,2-diacylglycerol 3-phosphotransferase, EC 2.7.1.107
   ATP + 1,2-Diacyl-sn-glycerol ⇌ 1,2-diacyl-sn-glycerol 3-phosphate + ADP + H+  (cytosol)
   Genes: hit:NTHI0453

4. Monoacylglycerol Acylhydrolase, EC 3.1.1.23, 3.1.1.79
   Glyceride + H2O ⇌ Carboxylic acid + H+ + Glycerol  (cytosol)
   Genes: dfd:Desfe_0908

5. ATP:glycerol 3-phosphotransferase, EC 2.7.1.30
   Glycerol + ATP ⇌ ADP + H+ + Glycerol-3-phosphate  (cytosol)
   Genes: hin:HI0691

Genes: cohn:KCTCHS21_57100, rub:GBA63_06605, mpz:Marpi_0366, hin:HI0691, hit:NTHI0453, dfd:Desfe_0908